Citric acid cycle in Spirosoma linguale DSM 74
Subsystem of AGORA 1.03 Spirosoma linguale DSM 74, a genome-scale metabolic model of Spirosoma linguale DSM 74. It holds 22 reactions and 22 genes.

1. Aconitase, EC 4.2.1.3
   Citrate <=> Isocitrate  (cytosol)
   Genes: 504472.5.peg.2186

2. aconitase (half-reaction B, Isocitrate hydro-lyase), EC 4.2.1.3
   cis-Aconitate + H2O <=> Isocitrate  (cytosol)
   Genes: g.1845.peg.1148 and unknown gene

3. Isocitrate Dehydrogenase (NADP)
   Isocitrate + NADP+ => 2-Oxoglutarate + CO2 + NADPH  (cytosol)
   Genes: 504472.5.peg.3497 or 504472.5.peg.4638 or 504472.5.peg.5248

4. 2-oxoglutarate dehydrogenase
   2-Oxoglutarate + H+ + Thiamine diphosphate => 3-Carboxy-1-hydroxypropyl-ThPP + CO2  (cytosol)
   Genes: g.1845.peg.4188

5. 3-Carboxy-1-hydroxypropyl-ThPP:lipoamide
   3-Carboxy-1-hydroxypropyl-ThPP + lipoamide <=> S-Succinyldihydrolipoamide + Thiamine diphosphate  (cytosol)
   Genes: g.1845.peg.4188

6. aconitase (half-reaction A, Citrate hydro-lyase), EC 4.2.1.3
   Citrate <=> cis-Aconitate + H2O  (cytosol)
   Genes: g.1845.peg.1148 and unknown gene

7. Oxaloacetate synthase, reversible
   Citrate + CoA + H+ <=> Acetyl-CoA + H2O + Oxaloacetate  (cytosol)
   Genes: 504472.5.peg.67

8. Malate Dehydrogenase, EC 1.1.1.299, 1.1.1.37
   (S)-malate(2-) + NAD+ <=> H+ + NADH + Oxaloacetate  (cytosol)
   Genes: 504472.5.peg.4816 or 504472.5.peg.6832

9. ITP oxaloacetate carboxy lyase adding ITP phosphoenolpyruvate forming, irreversible
   ITP(3-) + Oxaloacetate => CO2 + IDP(3-) + Phosphoenolpyruvate  (cytosol)
   Genes: g.1845.peg.962

10. succinate dehyrdogenase
   FADH2 + Ubiquinone-8 <=> FAD + Ubiquinol-8  (cytosol)
   Genes: g.1845.peg.4125 and (g.1845.peg.4306 or g.1845.peg.4133)

11. fumarate reductase
   Fumarate + Menaquinol 8 => Menaquinone 8 + Succinate  (cytosol)
   Genes: 504472.5.peg.39 and 504472.5.peg.40 and 504472.5.peg.41

12. Malate dehydrogenase (menaquinone 8 as acceptor)
   (S)-malate(2-) + Menaquinone 8 => Menaquinol 8 + Oxaloacetate  (cytosol)
   Genes: 504472.5.peg.2847

13. succinate dehydrogenase (irreversible) (menaquinone8)
   Menaquinone 8 + Succinate => Fumarate + Menaquinol 8  (cytosol)
   Genes: 504472.5.peg.39 and 504472.5.peg.40 and 504472.5.peg.41

14. fumarate reductase, EC 1.3.99.1
   2-Demethylmenaquinol 8 + Fumarate => 2-Demethylmenaquinone 8 + Succinate  (cytosol)
   Genes: 504472.5.peg.39 and 504472.5.peg.40 and 504472.5.peg.41

15. succinate dehydrogenase, EC 1.3.5.1
   FAD + Succinate <=> FADH2 + Fumarate  (cytosol)
   Genes: unknown gene and (g.1845.peg.4306 or g.1845.peg.4133) and g.1845.peg.4125

16. fumarate reductase
   Fumarate + Ubiquinol-8 => Ubiquinone-8 + Succinate  (cytosol)

17. succinate dehydrogenase (irreversible)
   Ubiquinone-8 + Succinate => Fumarate + Ubiquinol-8  (cytosol)
   Genes: 504472.5.peg.39 and 504472.5.peg.40 and 504472.5.peg.41

18. Fumarase, EC 4.2.1.2
   Fumarate + H2O <=> (S)-malate(2-)  (cytosol)
   Genes: 504472.5.peg.2862

19. (S)-Malate:FAD oxidoreductase, irreversible
   FAD + (S)-malate(2-) => FADH2 + Oxaloacetate  (cytosol)
   Genes: g.1845.peg.1813

20. Malate dehydrogenase (ubiquinone 8 as acceptor)
   (S)-malate(2-) + Ubiquinone-8 => Oxaloacetate + Ubiquinol-8  (cytosol)
   Genes: 504472.5.peg.2847

21. succinyl-CoA synthetase (ADP-forming), EC 6.2.1.5
   ATP + CoA + Succinate <=> ADP + phosphate + Succinyl-CoA  (cytosol)
   Genes: 504472.5.peg.3389 or 504472.5.peg.925

22. succinyl-CoA:enzyme N6-(dihydrolipoyl)lysine S-succinyltransferase, irreversible
   dihydrolipoamide + Succinyl-CoA => S-Succinyldihydrolipoamide + CoA  (cytosol)
   Genes: g.1845.peg.4079

Genes: g.1845.peg.4188, 504472.5.peg.2186, g.1845.peg.1148, 504472.5.peg.39, 504472.5.peg.40, 504472.5.peg.41, 504472.5.peg.2862, 504472.5.peg.3497, 504472.5.peg.4638, 504472.5.peg.5248, g.1845.peg.1813, 504472.5.peg.4816, 504472.5.peg.6832, 504472.5.peg.2847, g.1845.peg.962, 504472.5.peg.67, g.1845.peg.4306, g.1845.peg.4133, g.1845.peg.4125, 504472.5.peg.3389, 504472.5.peg.925, g.1845.peg.4079